S1_minglc_871_04-11-2021 (andreas-wagner-uzh/community-assembly-2022), a genome-scale metabolic model of an organism or community that the file does not name: subsystems with one or two reactions
The model file names no subsystems; reactions are grouped by the subsystem or pathway that their identifiers have in BiGG, VMH, KEGG or MetaCyc, so a group may be only a fragment of its pathway.

1. Arachidonate 5-lipoxygenase
   O2 + Arachidonate <-> H2O + LTA4  (cytosol)
Subsystem: lipoxin biosynthesis

1. n-tetradecanoyl-CoA,NADPH:O2 oxidoreductase [11-(Z) desaturating]
   NADPH + O2 + H+ + tdcoa <-> 2 H2O + NADP + (11Z)-Tetradecenoyl-CoA  (cytosol)
2. n-tetradecanoyl-CoA, NADH:O2 oxidoreductase [11-(Z) desaturating]
   NADH + O2 + H+ + tdcoa <-> 2 H2O + NAD + (11Z)-Tetradecenoyl-CoA  (cytosol)
Subsystem: Spodoptera littoralis pheromone biosynthesis

1. Cyanuric acid amidohydrolase
   2 H2O + Cyanuric acid -> H2CO3 + Biuret  (cytosol)
Subsystem: Atrazine degradation

1. rxn12079
   Tropine + PLCT <-> H2O + Littorine  (cytosol)
Subsystem: Tropane, piperidine and pyridine alkaloid biosynthesis

1. propanoyl-CoA:methylmalonyl-CoA malonyltransferase (cyclizing)
   6 NADPH + 6 H+ + Propionyl-CoA + 6 mmcoa-S <-> H2O + 6 NADP + 7 CoA + 6 CO2 + 6-Deoxyerythronolide B  (cytosol)
Subsystem: Biosynthesis of 12-, 14- and 16-membered macrolides

1. Guanosine aminohydrolase
   H2O + gsn <-> NH3 + xtsn  (cytosol)
Subsystem: superpathway of purines degradation in plants

1. trans-Dodec-2-enoyl-CoA reductase
   NADPH + H+ + dd2coa -> NADP + ddcacoa  (cytosol)
2. trans-Oct-2-enoyl-CoA reductase
   NADPH + H+ + oc2coa -> NADP + occoa  (cytosol)
Subsystem: Fatty acid elongation

1. rxn03750
   NADH + O2 + H+ + 2-Hydroxyphenylacetate -> H2O + NAD + Homogentisate  (cytosol)
Subsystem: Styrene degradation

1. Acetoacetate carboxy-lyase
   acac -> CO2 + Acetone  (cytosol)
Subsystem: Synthesis and degradation of ketone bodies

1. Biotinyl-5'-AMP:CoA ligase (AMP-forming)
   CoA + Biotinyl-5-AMP -> AMP + Biotinyl-CoA  (cytosol)
Subsystem: Biotin metabolism

1. rxn01758
   H2O + NAD + 3sala -> NADH + H+ + L-Cysteate  (cytosol)
Subsystem: Taurine and hypotaurine metabolism

1. 2-Oxoadipate:lipoamde 2-oxidoreductase(decarboxylating and
   NAD + CoA + 2-Oxoadipate -> NADH + CO2 + H+ + Glutaryl-CoA  (cytosol)
2. Formylkynurenine hydrolase
   H2O + N-Formylkynurenine -> L-Alanine + Formylanthranilate  (cytosol)
Subsystem: Tryptophan metabolism

1. rxn07480
   NADH + O2 + H+ + m-Cresol -> H2O + NAD + 3-Hydroxybenzyl alcohol  (cytosol)
2. 3-Cresol,NADPH:oxogen oxidoreductase (2-hydroxylating)
   NADPH + O2 + H+ + m-Cresol -> H2O + NADP + 3-Methylcatechol  (cytosol)
Subsystem: Toluene degradation

1. L-Alanine:3-oxopropanoate aminotransferase
   L-Alanine + (2S)-2-methyl-3-oxopropanoate <-> Pyruvate + L-3-Amino-isobutyrate  (cytosol)
2. L-3-Amino-isobutanoate:2-oxoglutarate aminotransferase
   2-Oxoglutarate + L-3-Amino-isobutyrate <-> L-Glutamate + (2S)-2-methyl-3-oxopropanoate  (cytosol)
Subsystem: Valine, leucine and isoleucine degradation

1. rxn11527
   NADH + H+ + 3-Dehydroecdysone -> NAD + Ecdysone  (cytosol)
2. juvenile hormone III acylhydrolase
   H2O + Juvenile hormone III -> meoh + Juvenile hormone III acid  (cytosol)
Subsystem: Insect hormone biosynthesis

1. rxn11674
   O2 + p-hydroxyphenylpyruvate -> CO2 + (S)-4-Hydroxymandelate  (cytosol)
Subsystem: Biosynthesis of vancomycin group antibiotics

1. NADH:nitrate oxidoreductase
   NADH + H+ + no3 -> H2O + NAD + no2  (cytosol)
2. NADPH:nitrate oxidoreductase
   NADPH + H+ + no3 -> H2O + NADP + no2  (cytosol)
Subsystem: Nitrogen metabolism

1. dTDPglucose 4,6-hydro-lyase
   dtdpglu -> H2O + dTDP-4-oxo-6-deoxy-D-glucose  (cytosol)
2. dTDP-4-dehydro-6-deoxy-D-glucose 3,5-epimerase
   dTDP-4-oxo-6-deoxy-D-glucose -> dtdp4d6dm  (cytosol)
Subsystem: Streptomycin biosynthesis

1. Presqualene diphosphate:farnesyl-diphosphate farnesyltransferase
   NADPH + H+ + Presqualene diphosphate -> NADP + PPi + Supraene  (cytosol)
Subsystem: Steroid biosynthesis

1. salicylate,NADH:oxygen oxidoreductase (1-hydroxylating,
   NADH + O2 + H+ + SALC -> H2O + NAD + CO2 + Catechol  (cytosol)
Subsystem: Dioxin degradation

1. (R)-2-hydroxypropyl-CoM:2-mercaptoethanesulfonate lyase
   2-(R)-Hydroxypropyl-CoM <-> CoM + (R)-1,2-Epoxypropane  (cytosol)
Subsystem: propene degradation

1. 11-cis-retinol: NADP+ oxidoreductase
   NADP + 11-cis-Retinol <-> NADPH + H+ + 11-cis-Retinal  (cytosol)
Subsystem: Retinol metabolism

1. NADH:Fe2+ oxidoreductase
   NAD + H+ + 2 Fe2+ <-> NADH + 2 fe3  (cytosol)
Subsystem: iron reduction and absorption

1. 4-Hydroxybutanoate:NAD+ oxidoreductase
   NAD + ghb <-> NADH + H+ + 4-Oxobutanoate  (cytosol)
Subsystem: Butanoate metabolism

1. L-Lysine:pyruvate aminotransferase
   Pyruvate + L-Lysine <-> L-Alanine + Allysine  (cytosol)
Subsystem: L-lysine degradation IX

1. rxn07781
   Eriodictyol chalcone -> Eriodictyol  (cytosol)
2. rxn07526
   Liquiritigenin -> 2 H+ + 7,4'-Dihydroxyflavone  (cytosol)
Subsystem: Flavonoid biosynthesis

1. (S)-3-Hydroxybutanoyl-CoA:NADP+ oxidoreductase
   NADP + 3-Hydroxybutanoyl-CoA <-> NADPH + H+ + aacoa  (cytosol)
Subsystem: acetyl-CoA fermentation to butanoate II

1. rxn07524
   NADPH + O2 + H+ + SALC -> H2O + NADP + Gentisate  (cytosol)
Subsystem: Naphthalene degradation

1. Porphobilinogen ammonia-lyase (polymerizing)
   H2O + 4 ppbng -> 4 NH3 + Hydroxymethylbilane  (cytosol)
Subsystem: Porphyrin and chlorophyll metabolism

1. (R)-3-(4-hydroxyphenyl)lactate:NADP+ 2-oxidoreductase
   NADP + (R)-3-(4-Hydroxyphenyl)lactate <-> NADPH + H+ + p-hydroxyphenylpyruvate  (cytosol)
Subsystem: rosmarinic acid biosynthesis I

1. 4-hydroxycinnamate formation
   HPL -> H2O + 4-Coumarate  (cytosol)
2. 2-succinyl-5-enolpyruvyl-6-hydroxy-3-cyclohexene-1-carboxylate
   2-Oxoglutarate + ichor -> CO2 + 2sephchc  (cytosol)
Subsystem: Ubiquinone and other terpenoid-quinone biosynthesis

1. antheraxanthin:ascorbate oxidoreductase
   L-Ascorbate + Antheraxanthin -> H2O + Dehydroascorbate + Zeaxanthin  (cytosol)
Subsystem: Carotenoid biosynthesis

1. Malonyl-CoA:pyruvate carboxyltransferase
   Pyruvate + Malonyl-CoA <-> Acetyl-CoA + Oxaloacetate  (cytosol)
2. rxn03368
   NADP + 3-Hydroxypropanoyl-CoA <-> NADPH + H+ + 3-Oxopropionyl-CoA  (cytosol)
Subsystem: Propanoate metabolism

1. L-cystathionine cysteine-lyase
   (2R)-2-azaniumyl-4-{[(2R)-2-azaniumyl-2-carboxylatoethyl]sulfanyl}butanoate <-> L-Cysteine + 2-Aminobut-2-enoate  (cytosol)
Subsystem: L-cysteine biosynthesis III (from L-homocysteine)

1. 2-dehydro-D-gluconate:NADP+ 2-oxidoreductase
   NADP + 2dhguln <-> NADPH + H+ + 25dkglcn  (cytosol)
Subsystem: ketogluconate metabolism

1. mannitol:NAD+ 1-oxidoreductase
   NAD + mnl <-> NADH + H+ + man  (cytosol)
Subsystem: mannitol degradation II

1. Glutaryl-CoA:(acceptor) 2,3-oxidoreductase (decarboxylating)
   FAD + Glutaryl-CoA -> CO2 + b2coa + fadh2  (cytosol)
Subsystem: Fatty Acid Degradation

1. acyl-CoA:malonyl-CoA C-acyltransferase (decarboxylating,
   NADPH + Acetyl-CoA + H+ + 3 Malonyl-CoA <-> H2O + NADP + 4 CoA + 3 CO2 + 6-Methylsalicylate  (cytosol)
Subsystem: patulin biosynthesis

1. D-Alanine:2-oxoglutarate aminotransferase
   2-Oxoglutarate + D-Alanine <-> Pyruvate + glu-D  (cytosol)
Subsystem: D-Alanine metabolism

1. (5Z)-(15S)-11alpha-hydroxy-9,15-dioxoprostanoate:NAD+
   NAD + (5Z)-(15S)-11alpha-Hydroxy-9,15-dioxoprostanoate <-> NADH + H+ + (5Z,13E)-11alpha-Hydroxy-9,15-dioxoprost-13-enoate  (cytosol)
Subsystem: arachidonate metabolites biosynthesis

1. GGTT
   ipdp + Geranylgeranyl diphosphate -> PPi + pendp  (cytosol)
Subsystem: ophiobolin F biosynthesis

1. rxn00286
   Succinyl-CoA + L-Malate <-> Succinate + Malyl-CoA  (cytosol)
2. Succinate:(acceptor) oxidoreductase
   fum + fadh2 -> FAD + Succinate  (cytosol)
Subsystem: Carbon fixation pathways in prokaryotes

1. (S)-2-Acetolactate methylmutase
   alac-S <-> 2-Oxo-3-hydroxyisovalerate  (cytosol)
2. (R)-2-Methylmalate hydro-lyase
   D-Citramalate -> H2O + Citraconate  (cytosol)
Subsystem: Valine, leucine and isoleucine biosynthesis

1. 4-Methylcatechol:oxygen 2,3-oxidoreductase(decyclizing)
   O2 + 4-Methylcatechol -> 2-Hydroxy-5-methyl-cis,cis-muconic semialdehyde  (cytosol)
2. 2-Hydroxy-5-methyl-cis,cis-muconate 2-Oxo-5-methyl-cis-muconate
   2-Hydroxy-5-methyl-cis,cis-muconate -> 2-Oxo-5-methyl-cis-muconate  (cytosol)
Subsystem: Xylene degradation

1. naringenin,NADPH:oxygen oxidoreductase (isoflavanone-forming)
   NADPH + O2 + H+ + Naringenin -> H2O + NADP + 2-Hydroxy-2,3-dihydrogenistein  (cytosol)
Subsystem: Isoflavonoid biosynthesis

1. Spermidine:putrescine 4-aminobutyltransferase
   Putrescine + Spermidine <-> 1,3-Propanediamine + Homospermidine  (cytosol)
Subsystem: homospermidine biosynthesis

1. S-sulfanylglutathione:oxygen oxidoreductase
   H2O + O2 + S-Sulfanylglutathione <-> GSH + Sulfite  (cytosol)
Subsystem: sulfide oxidation III (persulfide dioxygenase)

1. rxn07572
   Malonyl-CoA + Palmitoyl-CoA -> CoA + CO2 + 3oodcoa  (cytosol)
Subsystem: Biosynthesis of unsaturated fatty acids

1. Sedoheptulose 1,7-bisphosphate 1-phosphohydrolase
   H2O + s17bp -> Phosphate + s7p  (cytosol)
Subsystem: Carbon fixation in photosynthetic organisms

1. rxn12147
   H2O + DKDI -> 5-Deoxy glucuronic acid  (cytosol)
Subsystem: Inositol phosphate metabolism

1. R08677
   GSH + S <-> S-Sulfanylglutathione  (cytosol)
Subsystem: sulfur oxidation II (Fe+3-dependent)

1. rxn12048
   TSH + Dehydroascorbate -> L-Ascorbate + TSST  (cytosol)
Subsystem: Glutathione metabolism

1. alpha,alpha-trehalose:phosphate alpha-D-glucosyltransferase
   Phosphate + tre <-> Glucose-1-phosphate + ALPHA-D-GLUCOSE  (cytosol)
Subsystem: trehalose degradation V

1. 5,6,7,8-tetrahydropteridine:NADPH+ oxidoreductase
   NADP + thptdn <-> NADPH + H+ + dhptdn  (cytosol)
Subsystem: tetrahydropteridine recycling

1. 3-Methylbutanol:NAD(P) oxidoreductase
   NAD + Isoamyl alcohol <-> NADH + H+ + 3-Methylbutanal  (cytosol)
Subsystem: L-leucine degradation III

1. D-Glutamine amidohydrolase
   H2O + D-Glutamine -> NH3 + glu-D  (cytosol)
Subsystem: D-Glutamine and D-glutamate metabolism